Citric acid cycle in Helicobacter pylori R055a
Subsystem of AGORA2 Helicobacter pylori R055a, a genome-scale metabolic model of Helicobacter pylori R055a, version 2.01. It holds 17 reactions and 15 genes.
Reactions are grouped by the subsystem they have in other AGORA2 strains.

1. aconitase (half-reaction A, Citrate hydro-lyase) (ACONTa), EC 4.2.1.3
   Citrate <=> cis-Aconitate + H2O  (cytoplasm)
   Genes: OUQ_RS07190

2. aconitase (half-reaction B, Isocitrate hydro-lyase) (ACONTb), EC 4.2.1.3
   cis-Aconitate + H2O <=> Isocitrate  (cytoplasm)
   Genes: OUQ_RS07190

3. Isocitrate Dehydrogenase (NADP) (ICDHy), EC 1.1.1.42
   Isocitrate + NADP+ => 2-Oxoglutarate + CO2 + NADPH  (cytoplasm)
   Genes: 1145117.3.201_7.peg

4. 2-oxoglutarate synthase (rev) (OOR2r), EC 1.2.7.3
   CO2 + Reduced ferredoxin + Succinyl-CoA <=> 2-Oxoglutarate + CoA + Oxidized ferredoxin + H+  (cytoplasm)
   Genes: 1145117.3.870_14.peg

5. Oxaloacetate synthase, reversible (OAASr), EC 2.3.3.1, 2.3.3.3, 4.1.3.7
   Citrate + CoA + H+ <=> Acetyl-CoA + H2O + Oxaloacetate  (cytoplasm)
   Genes: 1145117.3.200.peg

6. (S)-Malate:FAD oxidoreductase (MALFADO), EC 1.1.5.4
   FAD + L-malate <=> FADH2 + Oxaloacetate  (cytoplasm)
   Genes: WP_000061469.1 or OUQ_RS03700

7. ITP oxaloacetate carboxy lyase adding ITP phosphoenolpyruvate forming, irreversible (OAACLi)
   ITP(3-) + Oxaloacetate => CO2 + IDP(3-) + Phosphoenolpyruvate  (cytoplasm)
   Genes: OUQ_RS07500

8. succinate dehyrdogenase (SUCD4), EC 1.3.99.1
   FADH2 + Ubiquinone-8 <=> FAD + Ubiquinol-8  (cytoplasm)
   Genes: OUQ_RS04200 and OUQ_RS04205

9. fumarate reductase (FRD2), EC 1.3.99.1
   Fumarate + Menaquinol 8 => Menaquinone 8 + Succinate  (cytoplasm)
   Genes: 1145117.3.363_22.peg or 1145117.3.364_25.peg

10. Malate dehydrogenase (menaquinone 8 as acceptor) (MDH3), EC 1.1.5.4
   L-malate + Menaquinone 8 => Menaquinol 8 + Oxaloacetate  (cytoplasm)
   Genes: 1145117.3.257_40.peg

11. succinate dehydrogenase (irreversible) (menaquinone8) (SUCDimq)
   Menaquinone 8 + Succinate => Fumarate + Menaquinol 8  (cytoplasm)
   Genes: 1145117.3.362_28.peg

12. fumarate reductase (FRD3), EC 1.3.99.1
   2-Demethylmenaquinol 8 + Fumarate => 2-Demethylmenaquinone 8 + Succinate  (cytoplasm)
   Genes: 1145117.3.363_22.peg or 1145117.3.364_25.peg

13. succinate dehydrogenase (SUCD1i)
   FAD + Succinate => FADH2 + Fumarate  (cytoplasm)
   Genes: (OUQ_RS04200 and OUQ_RS04205 and unknown gene) or WP_000705970.1

14. fumarate reductase (FRD7), EC 1.3.99.1
   Fumarate + Ubiquinol-8 => Ubiquinone-8 + Succinate  (cytoplasm)

15. succinate dehydrogenase (irreversible) (SUCDi), EC 1.3.5.2
   Ubiquinone-8 + Succinate => Fumarate + Ubiquinol-8  (cytoplasm)
   Genes: 1145117.3.362_28.peg

16. Fumarase (FUM), EC 4.2.1.2
   Fumarate + H2O <=> L-malate  (cytoplasm)
   Genes: 1145117.3.1523_36.peg

17. Malate dehydrogenase (ubiquinone 8 as acceptor) (MDH2), EC 1.1.5.4
   L-malate + Ubiquinone-8 => Oxaloacetate + Ubiquinol-8  (cytoplasm)
   Genes: 1145117.3.257_40.peg

Genes: OUQ_RS07190, 1145117.3.363_22.peg, 1145117.3.364_25.peg, 1145117.3.1523_36.peg, 1145117.3.201_7.peg, WP_000061469.1, OUQ_RS03700, 1145117.3.257_40.peg, OUQ_RS07500, 1145117.3.200.peg, 1145117.3.870_14.peg, OUQ_RS04200, OUQ_RS04205, WP_000705970.1, 1145117.3.362_28.peg